Fluorobenzoate degradation in Corynebacterium glutamicum (strain ATCC 13032 / DSM 20300 / JCM 1318 / LMG 3730 / NCIMB 10025)
Subsystem of Path2Models BMID000000142521, a genome-scale metabolic model of Corynebacterium glutamicum (strain ATCC 13032 / DSM 20300 / JCM 1318 / LMG 3730 / NCIMB 10025). It holds 12 reactions and 9 genes.
The model assigns no subsystems; reactions are grouped by the KEGG pathway of their KEGG reaction, so a group may be only a fragment of its pathway. Arrows are two-way because the pipeline did not curate directions.

- 2 H(+) + 2-fluoromuconate <-> dioxygen + 3-fluorocatechol in the intracellular. 3-fluorocatechol:oxygen 1,2-oxidoreductase (EC 1.13.11.1), encoded by cg1311 or cg2636.
- H(+) + NAD(+) + 3-Fluorocyclohexadiene-cis,cis-1,2-diol-1-carboxylate <-> H(+) + NADH(2-) + CO(2) + 3-fluorocatechol in the intracellular. 3-fluorocyclohexadiene-cis,cis-1,2-diol-1-carboxylate:NAD+oxidoreductase (decarboxylating) (EC 1.3.1.25), encoded by cg2640.
- H(+) + NAD(+) + 4-Fluorocyclohexadiene-cis,cis-1,2-diol-1-carboxylate <-> H(+) + NADH(2-) + CO(2) + 4-Fluorocatechol in the intracellular. 4-fluorocyclohexadiene-cis,cis-1,2-diol-1-carboxylate:NAD+oxidoreductase (decarboxylating) (EC 1.3.1.25), encoded by cg2640.
- H(+) + NAD(+) + 5-Fluorocyclohexadiene-cis,cis-1,2-diol-1-carboxylate <-> H(+) + NADH(2-) + CO(2) + 4-Fluorocatechol in the intracellular. 5-Fluorocyclohexadiene-cis,cis-1,2-diol-1-carboxylate:NAD+oxidoreductase (decarboxylating) (EC 1.3.1.25), encoded by cg2640.
- 2 H(+) + 3-Fluoro-cis,cis-muconate <-> dioxygen + 4-Fluorocatechol in the intracellular. 4-fluorocatechol:oxygen 1,2-oxidoreductase (EC 1.13.11.1), encoded by cg1311 or cg2636.
- H(+) + NADH(2-) + dioxygen + 3-fluorobenzoate <-> NAD(+) + 5-Fluorocyclohexadiene-cis,cis-1,2-diol-1-carboxylate in the intracellular. 3-fluorobenzoate,NADH:oxygen oxidoreductase (1,2-hydroxylating) (EC 1.14.12.10), encoded by cg2637 or cg2638 or cg2639.
- H(+) + NADH(2-) + dioxygen + 4-fluorobenzoate <-> NAD(+) + 4-Fluorocyclohexadiene-cis,cis-1,2-diol-1-carboxylate in the intracellular. 4-fluorobenzoate,NADH:oxygen oxidoreductase (1,2-hydroxylating) (EC 1.14.12.10), encoded by cg2637 or cg2638 or cg2639.
- H(+) + NADH(2-) + dioxygen + 2-fluorobenzoate <-> NAD(+) + 2-Fluorocyclohexadiene-cis,cis-1,2-diol-1-carboxylate in the intracellular. 2-fluorobenzoate,NADH:oxygen oxidoreductase (1,2-hydroxylating) (EC 1.14.12.10), encoded by cg2637 or cg2638 or cg2639.
- H(+) + NADH(2-) + dioxygen + 2-fluorobenzoate <-> NAD(+) + 6-Fluorocyclohexadiene-cis,cis-1,2-diol-1-carboxylate in the intracellular. 2-fluorobenzoate,NADH:oxygen oxidoreductase (1,2-hydroxylating) (EC 1.14.12.10), encoded by cg2637 or cg2638 or cg2639.
- H(+) + NADH(2-) + dioxygen + 3-fluorobenzoate <-> NAD(+) + 3-Fluorocyclohexadiene-cis,cis-1,2-diol-1-carboxylate in the intracellular. 3-fluorobenzoate,NADH:oxygen oxidoreductase (1,2-hydroxylating) (EC 1.14.12.10), encoded by cg2637 or cg2638 or cg2639.
- H(+) + maleylacetate + NAD(+) + bromide <-> H(+) + NADH(2-) + 2-bromomaleylacetate in the intracellular. 2-maleylacetate:NAD+ oxidoreductase (EC 1.3.1.32), encoded by cg1310 or cg3386.
- H(+) + 3-Fluoro-cis,cis-muconate <-> 4-Fluoromuconolactone in the intracellular. 4-fluoromuconolactone lyase (decyclizing) (EC 5.5.1.1), encoded by cg2635.

Genes: cg1311, cg2636, cg2637, cg2638, cg2639, cg2640, cg2635, cg1310, cg3386